Cardiolipin Biosynthesis CL(10:0/i-13:0/15:0/16:0) (SMP0180655, PW182347)

Organism: Homo sapiens
Category: Metabolite Pathway / Metabolic

Reactions among these elements
1. Dihydroxyacetone phosphate + NADH => Glycerol 3-phosphate + NAD; catalyst: Glycerol-3-phosphate dehydrogenase [NAD(+)], cytoplasmic (GPD1)
2. Decanoyl-CoA + Glycerol 3-phosphate => Coenzyme A + LysoPA(10:0/0:0); catalyst: Glycerol-3-phosphate acyltransferase (GPAM), glycerol-3-phosphate acyltransferase
3. LysoPA(10:0/0:0) + Isotridecanoyl-CoA => Coenzyme A + PA(10:0/i-13:0); catalyst: 1-Acyl-sn-glycerol-3-phosphate acyltransferase epsilon

Proteins
Glycerol-3-phosphate dehydrogenase [NAD(+)], cytoplasmic (GPD1, P21695); 1-Acyl-sn-glycerol-3-phosphate acyltransferase epsilon (AGPAT5, Q9NUQ2); Phosphatidate cytidylyltransferase 2 (CDS2, O95674); CDP-diacylglycerol--glycerol-3-phosphate 3-phosphatidyltransferase, mitochondrial (PGS1, Q32NB8); Phosphatidylglycerophosphatase and protein-tyrosine phosphatase 1 (PTPMT1, Q8WUK0); Cardiolipin synthase (CRLS1, Q9UJA2); Glycerol-3-phosphate acyltransferase

Genes in the diagram
GPAM

Metabolites
CDP-DG(15:0/16:0); Coenzyme A; Cytidine monophosphate; Cytidine triphosphate; Decanoyl-CoA; Dihydroxyacetone phosphate; Glycerol 3-phosphate; Hydrogen Ion; Isotridecanoyl-CoA; LysoPA(10:0/0:0); NAD; NADH; PA(10:0/i-13:0); PG(16:0/16:0); Phosphate; Pyrophosphate; Water

Description
Cardiolipin (CL) is an important component of the inner mitochondrial membrane where it constitutes about 20% of the total lipid composition. It is essential for the optimal function of numerous enzymes that are involved in mitochondrial energy metabolism (Wikipedia). Cardiolipin biosynthesis occurs mainly in the mitochondria, but there also exists an alternative synthesis route for CDP-diacylglycerol that takes place in the endoplasmic reticulum. This second route may supplement this pathway. All membrane-localized enzymes are coloured dark green in the image. First, dihydroxyacetone phosphate (or glycerone phosphate) from glycolysis is used by the cytosolic enzyme glycerol-3-phosphate dehydrogenase [NAD(+)] to synthesize sn-glycerol 3-phosphate. Second, the mitochondrial outer membrane enzyme glycerol-3-phosphate acyltransferase esterifies an acyl-group to the sn-1 position of sn-glycerol 3-phosphate to form 1-acyl-sn-glycerol 3-phosphate (lysophosphatidic acid or LPA). Third, the enzyme 1-acyl-sn-glycerol-3-phosphate acyltransferase converts LPA into phosphatidic acid (PA or 1,2-diacyl-sn-glycerol 3-phosphate) by esterifying an acyl-group to the sn-2 position of the glycerol backbone. PA is then transferred to the inner mitochondrial membrane to continue cardiolipin synthesis. Fourth, magnesium-dependent phosphatidate cytidylyltransferase catalyzes the conversion of PA into CDP-diacylglycerol. Fifth, CDP-diacylglycerol--glycerol-3-phosphate 3-phosphatidyltransferase synthesizes phosphatidylglycerophosphate (PGP). Sixth, phosphatidylglycerophosphatase and protein-tyrosine phosphatase dephosphorylates PGP to form phosphatidylglycerol (PG). Last, cardiolipin synthase catalyzes the synthesis of cardiolipin by transferring a phosphatidyl group from a second CDP-diacylglycerol to PG. It requires a divalent metal cation cofactor.

References
PMID 16678169, PMID 21173190, PMID 22409430, PMID 18238778, PMID 16460752, PMID 24549054, PMID 7772607, PMID 14702039, PMID 17974005